Organism: Saccharomyces cerevisiae
Category: Metabolic

Description
The biosynthesis of cardiolipin (CL) begins in the endoplasmic reticulum. Glycerone phosphate interacts with an NADPH resulting in the release of NADP and glycerol 3-phosphate. Glycerol 3-phosphate reacts with glycerol-3-phosphate O-acyltransferase resulting in the release of 1-acyl-sn-glycerol 3-phosphate (lysophosphatidic acid or LysoPA). The resulting compound reacts with an acyl-CoA via lysophosphatidate acyltransferase, resulting in the release of a phosphatidic acid (PA or 1,2-diacyl-sn-glycerol 3-phosphate). Phosphatidic acid is transported to the mitochondrial outer membrane. Once in, it gets transported into the mitochondrial inner membrane. The phosphatidic acid reacts with cytidine triphosphate through a phosphatidate cytidyltransferase resulting in the release of a CDP-diacylglycerol (CDP-DG). The resulting compound reacts with a glycerol 3-phosphate through a CDP-diacylglycerol-glycerol-3-phosphate 3-phosphatidyltransferase resulting in the release of cytidine monophosphate and phosphatidylglycerophosphate (PGP). PGP reacts with phosphatidylglycerophosphatase GEP4 resulting in the release of phosphatidylglycerol (PG). PG reacts with a CDP-DG through a cardiolipin synthase resulting in the release of CL and cytidine monophosphate. Cardiolipin remodelling begins with the removal of an acyl chain to form 1-monolysocardiolipin (1-MLCL) via the lipase Cld1p. This is followed by the enzyme Taz1p transferring an acyl chain from a phospholipid (e.g. phosphatidylcholine) to reform cardiolipin.

Steps
1. Hydrogen Ion + Glycerone phosphate + NADPH => NADP + Glycerol 3-phosphate
2. (2E)-Hexadecenoyl-CoA + Glycerol 3-phosphate => Coenzyme A + 1-palmitoylglycerol 3-phosphate; enzyme: Glycerol-3-phosphate O-acyltransferase (GPT2, SCT1)
3. Palmityl-CoA + 1-palmitoylglycerol 3-phosphate => Coenzyme A + PA(10:0/16:1(9Z)); enzyme: oleoyl-CoA: lysophosphatidate acyltransferase (LOA1, ALE1, TGL4, SLC1, TGL5)
4. Transport: PA(10:0/16:1(9Z)) [Mitochondrial Outer Membrane] => PA(10:0/16:1(9Z)) [Inner Membrane]; transporter: Ups1/Mdm35p heterodimer (UPS1, MDM35)
5. Transport: PA(10:0/16:1(9Z)) [Endoplasmic Reticulum] => PA(10:0/16:1(9Z)) [Mitochondrial Outer Membrane]; transporter: ERMES COMPLEX (MMM1, MDM12, MDM10, MDM34)
6. PA(10:0/16:1(9Z)) + Cytidine triphosphate + Hydrogen Ion => CDP-DG(10:0/16:1(9Z)) + Pyrophosphate; enzyme: Phosphatidate cytidylyltransferase (CDS1, TAM41); EC 2.7.7.41
7. CDP-DG(10:0/16:1(9Z)) + Glycerol 3-phosphate => Cytidine monophosphate + PGP(16:0/16:0) + Hydrogen Ion; enzyme: CDP-diacylglycerol--glycerol-3-phosphate 3-phosphatidyltransferase (PGS1); EC 2.7.8.5
8. Water + PGP(16:0/16:0) => PG(16:0/16:0) + Phosphate; enzyme: Phosphatidylglycerophosphatase GEP4, mitochondrial (GEP4); EC 3.1.3.27
9. CDP-DG(20:0/24:1(9Z)) + PG(16:0/16:0) => Cytidine monophosphate + Hydrogen Ion + CL(10:0/16:1(9Z)/20:0/24:1(9Z)); enzyme: Cardiolipin synthase (CMP-forming) (CRD1); EC 2.7.8.41
10. CL(10:0/16:1(9Z)/20:0/24:1(9Z)) => CL(10:0/16:1(9Z)/20:0/24:1(9Z)) (the change is not specified)
11. CL(10:0/16:1(9Z)/20:0/24:1(9Z)) => 1-MLCL(0:0/10:0/16:1(9Z)/20:0); enzyme: lipase Cldp1 (CENPK1137D_3078)
12. 1-MLCL(0:0/10:0/16:1(9Z)/20:0) => 2-MLCL(10:0/16:1(9Z)/20:0/0:0)
13. 2-MLCL(10:0/16:1(9Z)/20:0/0:0) => 2-MLCL(10:0/16:1(9Z)/20:0/0:0) (the change is not specified)
14. 2-MLCL(10:0/16:1(9Z)/20:0/0:0) => CL(10:0/16:1(9Z)/20:0/24:1(9Z)); enzyme: transacylase Taz1p (CENPK1137D_1833)

Proteins
Glycerol-3-phosphate O-acyltransferase 2 (GPT2, P36148); Glycerol-3-phosphate O-acyltransferase 1 (SCT1, P32784); acyl-CoA:lyso-phospholipid acyltransferase (ALE1, Q08548); Probable 1-acyl-sn-glycerol-3-phosphate acyltransferase (SLC1, P33333); Lipase 4 (TGL4, P36165); Lysophosphatidic acid:oleoyl-CoA acyltransferase 1 (LOA1, Q06508); Lipase 5 (TGL5, Q12043); CDP-diacylglycerol--glycerol-3-phosphate 3-phosphatidyltransferase (PGS1, P25578); Phosphatidate cytidylyltransferase, mitochondrial (TAM41, P53230); Phosphatidylglycerophosphatase GEP4, mitochondrial (GEP4, P38812); Protein UPS1, mitochondrial (UPS1, Q05776); Mitochondrial distribution and morphology protein 34 (MDM34, P53083); Phosphatidate cytidylyltransferase (CDS1, P38221); Mitochondrial distribution and morphology protein 35 (MDM35, O60200); Maintenance of mitochondrial morphology protein 1 (MMM1, P41800); Mitochondrial distribution and morphology protein 10 (MDM10, P18409); Mitochondrial distribution and morphology protein 12 (MDM12, Q92328); Cardiolipin synthase (CMP-forming) (CRD1, Q07560); lipase Cldp1 (CENPK1137D_3078, N1P9W4); transacylase Taz1p (CENPK1137D_1833, N1NWI7)

Metabolites
(2E)-Hexadecenoyl-CoA; 1-MLCL(0:0/10:0/16:1(9Z)/20:0); 1-palmitoylglycerol 3-phosphate; 2-MLCL(10:0/16:1(9Z)/20:0/0:0); CDP-DG(10:0/16:1(9Z)); CDP-DG(20:0/24:1(9Z)); CL(10:0/16:1(9Z)/20:0/24:1(9Z)); Coenzyme A; Cytidine monophosphate; Cytidine triphosphate; Glycerol 3-phosphate; Glycerone phosphate; Hydrogen Ion; NADP; NADPH; PA(10:0/16:1(9Z)); PG(16:0/16:0); PGP(16:0/16:0); Palmityl-CoA; Phosphate; Pyrophosphate; Water

Pathway: Cardiolipin Biosynthesis CL(10:0/16:1(9Z)/20:0/24:1(9Z)) (SMP0004771, PW005569)